FuH2_transposed_filled_constrained (YahyaFarooqi/AntiGEM): Alanine and Aspartate Metabolism
Organism: Bacillus subtilis subsp. subtilis str. 168
4 reactions and 6 genes.
The model file names no subsystems; reactions are grouped by the subsystem or pathway that their identifiers have in BiGG, VMH, KEGG or MetaCyc, so a group may be only a fragment of its pathway.

1. Alanine racemase (ALAR), EC 5.1.1.1
   L-Alanine → D-Alanine  (cytosol)
   Genes: alrA
   Rhea 20252, 20251; KEGG R00401; MetaNetX MNXR95693

2. L-alanine transaminase (ALATA_L), EC 2.6.1.2
   L-Glutamate + Pyruvate → 2-Oxoglutarate + L-Alanine  (cytosol)
   Genes: yugH
   Rhea 19453, 19455; KEGG R00258; MetaNetX MNXR95698

3. Asparagine synthase (glutamine-hydrolysing) (ASNS1), EC 6.3.5.4
   L-Aspartate + ATP + L-Glutamine + H2O → AMP + L-Asparagine + L-Glutamate + H+ + Diphosphate  (cytosol)
   Genes: asnB or asnO or asnH
   Rhea 12231, 12229; KEGG R00578; MetaNetX MNXR96059

4. Aspartate transaminase (ASPTA), EC 2.6.1.1
   L-Glutamate + Oxaloacetate → 2-Oxoglutarate + L-Aspartate  (cytosol)
   Genes: aspB
   Rhea 21824, 21827; KEGG R00355; MetaNetX MNXR96079

Genes: alrA, yugH, asnB, asnO, asnH, aspB